Pathway: Microbial metabolism in diverse environments - Bradyrhizobium japonicum E109 (part 1 of 3)
KEGG pathway bjp01120
Organism: Bradyrhizobium japonicum E109 (Prokaryotes > Bacteria > Alphaproteobacteria > Bradyrhizobium)
Derived from the reference map by orthology, which does not show that the pathway is active here.
Class: Pathway map

[Reductive pentose phosphate cycle (Calvin cycle) (module M00165, complete in this genome)]
1. CO2 + D-Ribulose 1,5-bisphosphate <=> 3-Phospho-D-glycerate. D-Ribulose 1,5-bisphosphate + CO2 + H2O <=> 2 3-Phospho-D-glycerate (R00024, EC 4.1.1.39). Catalysed by ribulose-bisphosphate carboxylase large chain: rbcL (RN69_35020); ribulose-bisphosphate carboxylase small chain: RN69_35015.
2. 3-Phospho-D-glycerate <=> 3-Phospho-D-glyceroyl phosphate. ATP + 3-Phospho-D-glycerate <=> ADP + 3-Phospho-D-glyceroyl phosphate (R01512, EC 2.7.2.3). Catalysed by phosphoglycerate kinase: pgk (RN69_40190).
3. 3-Phospho-D-glyceroyl phosphate <=> D-Glyceraldehyde 3-phosphate. D-Glyceraldehyde 3-phosphate + Orthophosphate + NAD+ <=> 3-Phospho-D-glyceroyl phosphate + NADH + H+ (R01061, EC 1.2.1.12). Catalysed by glyceraldehyde 3-phosphate dehydrogenase (phosphorylating): gapA (RN69_40185).
4. D-Glyceraldehyde 3-phosphate <=> Glycerone phosphate (R01015, EC 5.3.1.1). Catalysed by triosephosphate isomerase (TIM): RN69_23895.
5. D-Glyceraldehyde 3-phosphate + Glycerone phosphate <=> D-Fructose 1,6-bisphosphate. D-Fructose 1,6-bisphosphate <=> Glycerone phosphate + D-Glyceraldehyde 3-phosphate (R01068, EC 4.1.2.13). Catalysed by fructose 1,6-bisphosphate aldolase/phosphatase: RN69_33555; fructose-bisphosphate aldolase, class I: RN69_40200; fructose-bisphosphate aldolase, class II: RN69_35025, RN69_40195.
6. D-Fructose 1,6-bisphosphate <=> D-Fructose 6-phosphate. D-Fructose 1,6-bisphosphate + H2O <=> D-Fructose 6-phosphate + Orthophosphate (R00762, EC 3.1.3.11). Catalysed by fructose 1,6-bisphosphate aldolase/phosphatase: RN69_33555; fructose-1,6-bisphosphatase I: RN69_35040; fructose-1,6-bisphosphatase II / sedoheptulose-1,7-bisphosphatase: glpX (RN69_26400).
7. D-Fructose 6-phosphate + D-Glyceraldehyde 3-phosphate <=> D-Erythrose 4-phosphate + D-Xylulose 5-phosphate (R01067, EC 2.2.1.1). Catalysed by transketolase: RN69_35030, RN69_37295, RN69_37300, RN69_40180.
8. D-Erythrose 4-phosphate + Glycerone phosphate <=> Sedoheptulose 1,7-bisphosphate. Sedoheptulose 1,7-bisphosphate <=> Glycerone phosphate + D-Erythrose 4-phosphate (R01829, EC 4.1.2.13). Catalysed by fructose-bisphosphate aldolase, class I: RN69_40200; fructose-bisphosphate aldolase, class II: RN69_35025, RN69_40195.
9. From the product of step 7: D-Erythrose 4-phosphate + D-Fructose 6-phosphate <=> Sedoheptulose 7-phosphate + D-Glyceraldehyde 3-phosphate. Sedoheptulose 7-phosphate + D-Glyceraldehyde 3-phosphate <=> D-Erythrose 4-phosphate + D-Fructose 6-phosphate (R08575, EC 2.2.1.2). Catalysed by transaldolase / glucose-6-phosphate isomerase: RN69_12975.
10. From the product of step 8: Sedoheptulose 1,7-bisphosphate <=> Sedoheptulose 7-phosphate. Sedoheptulose 1,7-bisphosphate + H2O <=> Sedoheptulose 7-phosphate + Orthophosphate (R01845, EC 3.1.3.11, 3.1.3.37). Catalysed by fructose-1,6-bisphosphatase II / sedoheptulose-1,7-bisphosphatase: glpX.
11. Sedoheptulose 7-phosphate + D-Glyceraldehyde 3-phosphate <=> D-Ribose 5-phosphate + D-Xylulose 5-phosphate (R01641, EC 2.2.1.1). Catalysed by transketolase: RN69_35030, RN69_37295, RN69_37300, RN69_40180.
12. D-Ribose 5-phosphate <=> D-Ribulose 5-phosphate (R01056, EC 5.3.1.6). Catalysed by ribose 5-phosphate isomerase A: RN69_29670; ribose 5-phosphate isomerase B: RN69_27885.
13. From the product of step 11: D-Xylulose 5-phosphate <=> D-Ribulose 5-phosphate. D-Ribulose 5-phosphate <=> D-Xylulose 5-phosphate (R01529, EC 5.1.3.1). Catalysed by ribulose-phosphate 3-epimerase: RN69_19670, RN69_35005.
14. D-Ribulose 5-phosphate <=> D-Ribulose 1,5-bisphosphate. ATP + D-Ribulose 5-phosphate <=> ADP + D-Ribulose 1,5-bisphosphate (R01523, EC 2.7.1.19). Catalysed by phosphoribulokinase: RN69_35035.

[Pentose phosphate pathway (Pentose phosphate cycle) (module M00004, complete in this genome)]
1. beta-D-Glucose 6-phosphate <=> D-Glucono-1,5-lactone 6-phosphate. beta-D-Glucose 6-phosphate + NADP+ <=> D-Glucono-1,5-lactone 6-phosphate + NADPH + H+ (R02736, EC 1.1.1.363, 1.1.1.49). Catalysed by glucose-6-phosphate 1-dehydrogenase: RN69_12965. Alternatively: beta-D-Glucose 6-phosphate + NAD+ <=> D-Glucono-1,5-lactone 6-phosphate + NADH + H+ (R10907, EC 1.1.1.363). Catalysed by glucose-6-phosphate 1-dehydrogenase: RN69_12965.
2. D-Glucono-1,5-lactone 6-phosphate <=> 6-Phospho-D-gluconate. D-Glucono-1,5-lactone 6-phosphate + H2O <=> 6-Phospho-D-gluconate (R02035, EC 3.1.1.31). Catalysed by 6-phosphogluconolactonase: RN69_12960; 6-phosphogluconolactonase: RN69_01560.
3. 6-Phospho-D-gluconate <=> D-Ribulose 5-phosphate. 6-Phospho-D-gluconate + NADP+ <=> D-Ribulose 5-phosphate + CO2 + NADPH + H+ (R01528, EC 1.1.1.44). Catalysed by 6-phosphogluconate dehydrogenase: RN69_12970. Alternatively: 6-Phospho-D-gluconate + NAD+ <=> D-Ribulose 5-phosphate + CO2 + NADH + H+ (R10221, EC 1.1.1.343). Catalysed by 6-phosphogluconate dehydrogenase: RN69_12970.
4. D-Ribulose 5-phosphate <=> D-Xylulose 5-phosphate. Reaction R01529 (RN69_19670, RN69_35005), as in step 13 of module M00165.
5. From the product of step 3: D-Ribulose 5-phosphate <=> D-Ribose 5-phosphate. Reaction R01056 (RN69_29670, RN69_27885), as in step 12 of module M00165.
6. D-Ribose 5-phosphate + D-Xylulose 5-phosphate <=> Sedoheptulose 7-phosphate + D-Glyceraldehyde 3-phosphate. Reaction R01641 (RN69_35030, RN69_37295, RN69_37300, RN69_40180), as in step 11 of module M00165.
7. Sedoheptulose 7-phosphate + D-Glyceraldehyde 3-phosphate <=> D-Erythrose 4-phosphate + D-Fructose 6-phosphate. Reaction R08575 (RN69_12975), as in step 9 of module M00165.
8. D-Erythrose 4-phosphate + D-Xylulose 5-phosphate <=> D-Fructose 6-phosphate + D-Glyceraldehyde 3-phosphate. Reaction R01067 (RN69_35030, RN69_37295, RN69_37300, RN69_40180), as in step 7 of module M00165.
9. D-Fructose 6-phosphate <=> alpha-D-Glucose 6-phosphate. alpha-D-Glucose 6-phosphate <=> D-Fructose 6-phosphate (R13199, EC 5.3.1.9). Catalysed by transaldolase / glucose-6-phosphate isomerase: RN69_12975.
10. alpha-D-Glucose 6-phosphate <=> beta-D-Glucose 6-phosphate (R02739, EC 5.3.1.9). Catalysed by transaldolase / glucose-6-phosphate isomerase: RN69_12975.

[Assimilatory sulfate reduction, sulfate => H2S (module M00176, complete in this genome)]
1. Sulfate <=> Adenylyl sulfate. ATP + Sulfate <=> Diphosphate + Adenylyl sulfate (R00529, EC 2.7.7.4). Catalysed by bifunctional enzyme CysN/CysC: RN69_40435; sulfate adenylyltransferase subunit 2: RN69_40430.
2. Adenylyl sulfate <=> 3'-Phosphoadenylyl sulfate. ATP + Adenylyl sulfate <=> ADP + 3'-Phosphoadenylyl sulfate (R00509, EC 2.7.1.25). Catalysed by bifunctional enzyme CysN/CysC: RN69_40435.
3. 3'-Phosphoadenylyl sulfate <=> Sulfite. Thioredoxin + 3'-Phosphoadenylyl sulfate <=> Thioredoxin disulfide + Sulfite + Adenosine 3',5'-bisphosphate (R02021, EC 1.8.4.8). Catalysed by phosphoadenosine phosphosulfate reductase: RN69_40405.
4. Sulfite <=> Hydrogen sulfide. Hydrogen sulfide + 3 NADP+ + 3 H2O <=> Sulfite + 3 NADPH + 3 H+ (R00858, EC 1.8.1.2). Catalysed by sulfite reductase (NADPH) flavoprotein alpha-component: RN69_24925; sulfite reductase (NADPH) hemoprotein beta-component: RN69_40415.

[Assimilatory nitrate reduction, nitrate => ammonia (module M00531, complete in this genome)]
1. Nitrate <=> Nitrite. Nitrite + Acceptor + H2O <=> Nitrate + Reduced acceptor (R00798, EC 1.7.99.-). Catalysed by assimilatory nitrate reductase catalytic subunit: RN69_33745; nitrate reductase (cytochrome): RN69_11590; nitrate reductase (cytochrome), electron transfer subunit: RN69_11585.
2. Nitrite <=> Ammonia. Ammonia + 2 H2O + 6 Oxidized ferredoxin <=> Nitrite + 6 Reduced ferredoxin + 6 H+ (R00790, EC 1.7.7.1). Catalysed by ferredoxin-nitrite reductase: nirA (RN69_24920).

[Phosphate acetyltransferase-acetate kinase pathway, acetyl-CoA => acetate (module M00579, complete in this genome)]
1. Acetyl-CoA <=> Acetyl phosphate. Acetyl-CoA + Orthophosphate <=> CoA + Acetyl phosphate (R00230, EC 2.3.1.8). Catalysed by phosphate acetyltransferase: RN69_25110.
2. Acetyl phosphate <=> Acetate. ATP + Acetate <=> ADP + Acetyl phosphate (R00315, EC 2.7.2.1). Catalysed by acetate kinase: RN69_16490, RN69_25115, RN69_35440.

[CAM (Crassulacean acid metabolism), dark (module M00168, complete in this genome)]
1. Phosphoenolpyruvate + CO2 <=> Oxaloacetate. Orthophosphate + Oxaloacetate <=> H2O + Phosphoenolpyruvate + CO2 (R00345, EC 4.1.1.31). Catalysed by phosphoenolpyruvate carboxylase: RN69_33035.
2. Oxaloacetate <=> (S)-Malate. (S)-Malate + NAD+ <=> Oxaloacetate + NADH + H+ (R00342, EC 1.1.1.37). Catalysed by malate dehydrogenase: RN69_02060.

[CAM (Crassulacean acid metabolism), light (module M00169, complete in this genome)]
1. (S)-Malate <=> Pyruvate + CO2. (S)-Malate + NADP+ <=> Pyruvate + CO2 + NADPH + H+ (R00216, EC 1.1.1.40). Catalysed by malate dehydrogenase (oxaloacetate-decarboxylating)(NADP+): RN69_14475, RN69_27425.
2. Pyruvate <=> Phosphoenolpyruvate. ATP + Pyruvate + Orthophosphate <=> AMP + Phosphoenolpyruvate + Diphosphate (R00206, EC 2.7.9.1). Catalysed by pyruvate, orthophosphate dikinase: RN69_35315.

[Reductive citrate cycle (Arnon-Buchanan cycle) (module M00173, partly present)]
1. Acetyl-CoA <=> Pyruvate. 2 Reduced ferredoxin + Acetyl-CoA + CO2 + 2 H+ <=> 2 Oxidized ferredoxin + Pyruvate + CoA (R01196, EC 1.2.7.11). Catalysed by 2-oxoglutarate/2-oxoacid ferredoxin oxidoreductase subunit alpha: RN69_13055; 2-oxoglutarate/2-oxoacid ferredoxin oxidoreductase subunit beta: RN69_13050.
2. Pyruvate <=> Phosphoenolpyruvate. Reaction R00206 (RN69_35315), as in step 2 of module M00169.
3. Phosphoenolpyruvate <=> Oxaloacetate. Reaction R00345 (RN69_33035), as in step 1 of module M00168.
4. Oxaloacetate <=> (S)-Malate. Reaction R00342 (RN69_02060), as in step 2 of module M00168.
5. (S)-Malate <=> Fumarate. (S)-Malate <=> Fumarate + H2O (R01082, EC 4.2.1.2). Catalysed by fumarate hydratase, class I: RN69_18975; fumarate hydratase, class II: RN69_14230, fumC (RN69_30505).
6. Fumarate <=> Succinate. Quinone + Succinate <=> Hydroquinone + Fumarate (R02164, EC 1.3.5.1). Catalysed by succinate dehydrogenase flavoprotein subunit: RN69_02355; succinate dehydrogenase iron-sulfur subunit: RN69_02360; succinate dehydrogenase cytochrome b subunit: RN69_02345; succinate dehydrogenase membrane anchor subunit: RN69_02350.
7. Succinate <=> Succinyl-CoA. ATP + Succinate + CoA <=> ADP + Orthophosphate + Succinyl-CoA (R00405, EC 6.2.1.5). Catalysed by succinyl-CoA synthetase alpha subunit: RN69_02045; succinyl-CoA synthetase beta subunit: sucC (RN69_02055).
8. Succinyl-CoA <=> 2-Oxoglutarate. 2 Reduced ferredoxin + Succinyl-CoA + CO2 + 2 H+ <=> 2 Oxidized ferredoxin + 2-Oxoglutarate + CoA (R01197, EC 1.2.7.11, 1.2.7.3). Catalysed by 2-oxoglutarate/2-oxoacid ferredoxin oxidoreductase subunit alpha: RN69_13055; 2-oxoglutarate/2-oxoacid ferredoxin oxidoreductase subunit beta: RN69_13050.
9. 2-Oxoglutarate <=> Isocitrate. Isocitrate + NADP+ <=> 2-Oxoglutarate + CO2 + NADPH + H+ (R00267, EC 1.1.1.42). Catalysed by isocitrate dehydrogenase: RN69_19360.
10. Isocitrate <=> cis-Aconitate. Isocitrate <=> cis-Aconitate + H2O (R01900, EC 4.2.1.3). Catalysed by aconitate hydratase A / 2-methylisocitrate dehydratase: RN69_02110.
11. cis-Aconitate <=> Citrate. Citrate <=> cis-Aconitate + H2O (R01325, EC 4.2.1.3). Catalysed by aconitate hydratase A / 2-methylisocitrate dehydratase: RN69_02110.
12. Citrate <=> (3S)-Citryl-CoA. Reaction R01322. No gene is listed for this step.
13. (3S)-Citryl-CoA <=> Oxaloacetate + Acetyl-CoA. Reaction R00354. No gene is listed for this step.

[Formaldehyde assimilation, serine pathway (module M00346, partly present)]
1. Glycine <=> L-Serine. 5,10-Methylenetetrahydrofolate + Glycine + H2O <=> Tetrahydrofolate + L-Serine (R00945, EC 2.1.2.1). Catalysed by glycine hydroxymethyltransferase: glyA (RN69_22695).
2. L-Serine <=> Hydroxypyruvate. L-Serine + Glyoxylate <=> Hydroxypyruvate + Glycine (R00588, EC 2.6.1.45). Catalysed by alanine-glyoxylate transaminase / serine-glyoxylate transaminase / serine-pyruvate transaminase: RN69_01585, RN69_17765, RN69_17775.
3. Hydroxypyruvate <=> D-Glycerate. D-Glycerate + NAD+ <=> Hydroxypyruvate + NADH + H+ (R01388, EC 1.1.1.26, 1.1.1.81). Catalysed by glyoxylate reductase: RN69_03785; glyoxylate/hydroxypyruvate reductase: RN69_10950, RN69_13230.
4. D-Glycerate <=> 2-Phospho-D-glycerate. D-Glycerate + ATP <=> 2-Phospho-D-glycerate + ADP (R08572, EC 2.7.1.165). Catalysed by glycerate 2-kinase: RN69_40840.
5. 2-Phospho-D-glycerate <=> Phosphoenolpyruvate. 2-Phospho-D-glycerate <=> Phosphoenolpyruvate + H2O (R00658, EC 4.2.1.11). Catalysed by enolase 1/2/3: eno (RN69_23990).
6. Phosphoenolpyruvate <=> Oxaloacetate. Reaction R00345 (RN69_33035), as in step 1 of module M00168.
7. Oxaloacetate <=> (S)-Malate. Reaction R00342 (RN69_02060), as in step 2 of module M00168.
8. (S)-Malate <=> L-Malyl-CoA. Reaction R01256. No gene is listed for this step.
9. L-Malyl-CoA <=> Glyoxylate. Reaction R00473. No gene is listed for this step.
10. Glyoxylate <=> Glycine. Reaction R00588 (RN69_01585, RN69_17765, RN69_17775), as in step 2 of module M00346.

[Phenylacetate degradation, phenylaxetate => acetyl-CoA/succinyl-CoA (module M00878, partly present)]
1. Phenylacetic acid <=> Phenylacetyl-CoA. ATP + Phenylacetic acid + CoA <=> AMP + Diphosphate + Phenylacetyl-CoA (R02539, EC 6.2.1.30). Catalysed by phenylacetate-CoA ligase: RN69_33330.
2. Phenylacetyl-CoA <=> 2-(1,2-Epoxy-1,2-dihydrophenyl)acetyl-CoA. Phenylacetyl-CoA + Oxygen + NADPH + H+ <=> 2-(1,2-Epoxy-1,2-dihydrophenyl)acetyl-CoA + H2O + NADP+ (R09838, EC 1.14.13.149). Catalysed by ring-1,2-phenylacetyl-CoA epoxidase subunit PaaA: RN69_33360; ring-1,2-phenylacetyl-CoA epoxidase subunit PaaB: paaB (RN69_33355); ring-1,2-phenylacetyl-CoA epoxidase subunit PaaC: RN69_33350; ring-1,2-phenylacetyl-CoA epoxidase subunit PaaD: RN69_33345; ring-1,2-phenylacetyl-CoA epoxidase subunit PaaE: RN69_33340.
3. 2-(1,2-Epoxy-1,2-dihydrophenyl)acetyl-CoA <=> 2-Oxepin-2(3H)-ylideneacetyl-CoA (R09837, EC 5.3.3.18). Catalysed by 2-(1,2-epoxy-1,2-dihydrophenyl)acetyl-CoA isomerase: RN69_00745, RN69_06045, RN69_33095, RN69_36975.
4. 2-Oxepin-2(3H)-ylideneacetyl-CoA <=> 3-Oxo-5,6-dehydrosuberyl-CoA semialdehyde. Reaction R09836. No gene is listed for this step.
5. 3-Oxo-5,6-dehydrosuberyl-CoA semialdehyde <=> 3-Oxo-5,6-dehydrosuberyl-CoA. Reaction R09820. No gene is listed for this step.
6. 3-Oxo-5,6-dehydrosuberyl-CoA <=> 5-Carboxy-2-pentenoyl-CoA. 3-Oxo-5,6-dehydrosuberyl-CoA + CoA <=> 5-Carboxy-2-pentenoyl-CoA + Acetyl-CoA (R09839, EC 2.3.1.223). Catalysed by 2-(1,2-epoxy-1,2-dihydrophenyl)acetyl-CoA isomerase: RN69_00745, RN69_06045, RN69_33095, RN69_36975.
7. 5-Carboxy-2-pentenoyl-CoA <=> (3S)-3-Hydroxyadipyl-CoA. 5-Carboxy-2-pentenoyl-CoA + H2O <=> (3S)-3-Hydroxyadipyl-CoA (R06942, EC 4.2.1.17). Catalysed by enoyl-CoA hydratase: RN69_32640; 3-hydroxyacyl-CoA dehydrogenase / enoyl-CoA hydratase / 3-hydroxybutyryl-CoA epimerase: RN69_35925, RN69_42080.
8. (3S)-3-Hydroxyadipyl-CoA <=> 3-Oxoadipyl-CoA. (3S)-3-Hydroxyadipyl-CoA + NAD+ <=> 3-Oxoadipyl-CoA + NADH + H+ (R06941, EC 1.1.1.157, 1.1.1.35). Catalysed by 3-hydroxybutyryl-CoA dehydrogenase: RN69_07320, RN69_16870, RN69_17560; 3-hydroxyacyl-CoA dehydrogenase / enoyl-CoA hydratase / 3-hydroxybutyryl-CoA epimerase: RN69_35925, RN69_42080.
9. 3-Oxoadipyl-CoA <=> Succinyl-CoA. Succinyl-CoA + Acetyl-CoA <=> CoA + 3-Oxoadipyl-CoA (R00829, EC 2.3.1.16, 2.3.1.174). Catalysed by acetyl-CoA acyltransferase: RN69_07585, RN69_09410, RN69_40785; 3-oxoadipyl-CoA thiolase: RN69_04585.

[Nicotinate degradation, nicotinate => fumarate (module M00622, partly present)]
1. Nicotinate <=> 6-Hydroxynicotinate. Nicotinate + H2O + 2 Ferricytochrome <=> 6-Hydroxynicotinate + 2 Ferrocytochrome + 2 H+ (R09473, EC 1.17.2.1). Catalysed by nicotinate dehydrogenase subunit A: RN69_17730, RN69_29245; nicotinate dehydrogenase subunit B: RN69_29250.
2. 6-Hydroxynicotinate <=> 2,5-Dihydroxypyridine. 6-Hydroxynicotinate + NADH + Oxygen + H+ <=> 2,5-Dihydroxypyridine + NAD+ + CO2 + H2O (R08764, EC 1.14.13.114). Catalysed by 6-hydroxynicotinate 3-monooxygenase: RN69_36540.
3. 2,5-Dihydroxypyridine <=> N-Formylmaleamic acid. 2,5-Dihydroxypyridine + Oxygen <=> N-Formylmaleamic acid (R09125, EC 1.13.11.9). Catalysed by 2,5-dihydroxypyridine 5,6-dioxygenase: RN69_17555.
4. N-Formylmaleamic acid <=> Maleamate. Reaction R09126. No gene is listed for this step.
5. Maleamate <=> Maleic acid. Maleic acid + Ammonia <=> Maleamate + H2O (R03540, EC 3.5.1.107). Catalysed by maleamate amidohydrolase: RN69_07790.
6. Maleic acid <=> Fumarate (R01087, EC 5.2.1.1). Catalysed by maleate isomerase: RN69_31360.

[Methylcitrate cycle (module M00982, partly present)]
1. Oxaloacetate + Propanoyl-CoA <=> 2-Methylcitrate. Reaction R00931. No gene is listed for this step.
2. 2-Methylcitrate <=> 2-Methyl-trans-aconitate. Reaction R11263. No gene is listed for this step.
3. 2-Methyl-trans-aconitate <=> (Z)-But-2-ene-1,2,3-tricarboxylate. Reaction R11264. No gene is listed for this step.
4. (Z)-But-2-ene-1,2,3-tricarboxylate <=> (2S,3R)-3-Hydroxybutane-1,2,3-tricarboxylate. (2S,3R)-3-Hydroxybutane-1,2,3-tricarboxylate <=> (Z)-But-2-ene-1,2,3-tricarboxylate + H2O (R04425, EC 4.2.1.99). Catalysed by aconitate hydratase A / 2-methylisocitrate dehydratase: RN69_02110.
5. (2S,3R)-3-Hydroxybutane-1,2,3-tricarboxylate <=> Succinate. (2S,3R)-3-Hydroxybutane-1,2,3-tricarboxylate <=> Pyruvate + Succinate (R00409, EC 4.1.3.30). Catalysed by isocitrate/methylisocitrate lyase: RN69_35780.
6. Succinate <=> Fumarate. Reaction R02164 (RN69_02355, RN69_02360, RN69_02345, RN69_02350), as in step 6 of module M00173.
7. Fumarate <=> (S)-Malate. Reaction R01082 (RN69_18975, RN69_14230, fumC), as in step 5 of module M00173.
8. (S)-Malate <=> Oxaloacetate. Reaction R00342 (RN69_02060), as in step 2 of module M00168. Alternatively: (S)-Malate + Quinone <=> Oxaloacetate + Hydroquinone (R00361, EC 1.1.5.4). Catalysed by malate dehydrogenase (quinone): RN69_30495.

[Denitrification, nitrate => nitrogen (module M00529, partly present)]
1. Nitrate <=> Nitrite. Reaction R00798 (RN69_33745, RN69_11590, RN69_11585), as in step 1 of module M00531.
  Alternative to step 1: Nitrate => Nitrite. 2 Ferrocytochrome + Nitrate <=> 2 Ferricytochrome + Nitrite + H2O (R03071, EC 1.9.6.1). Catalysed by nitrate reductase (cytochrome): RN69_11590.
2. Nitrite <=> Nitric oxide. Nitric oxide + H2O + Ferricytochrome c <=> Nitrite + Ferrocytochrome c + H+ (R00783, EC 1.7.2.1). Catalysed by nitrite reductase (NO-forming): RN69_11365. Alternatively: Nitric oxide + H2O + Oxidized azurin <=> Nitrite + Reduced azurin + H+ (R00785, EC 1.7.2.1). Catalysed by nitrite reductase (NO-forming): RN69_11365.
3. Nitric oxide <=> Nitrous oxide. 2 Nitric oxide + 2 Ferrocytochrome c + 2 H+ <=> Nitrous oxide + 2 Ferricytochrome c + H2O (R00294, EC 1.7.2.5). Catalysed by nitric oxide reductase subunit C: RN69_31685; nitric oxide reductase subunit B: RN69_31680.
4. Nitrous oxide <=> Nitrogen. Reaction R02804. No gene is listed for this step.

[Semi-phosphorylative Entner-Doudoroff pathway, gluconate => glycerate-3P (module M00308, partly present)]
1. D-Gluconic acid <=> 2-Dehydro-3-deoxy-D-gluconate. Reaction R01538. No gene is listed for this step.
2. 2-Dehydro-3-deoxy-D-gluconate <=> 2-Dehydro-3-deoxy-6-phospho-D-gluconate. ATP + 2-Dehydro-3-deoxy-D-gluconate <=> ADP + 2-Dehydro-3-deoxy-6-phospho-D-gluconate (R01541, EC 2.7.1.45). Catalysed by 2-dehydro-3-deoxygluconokinase: RN69_28665.
3. 2-Dehydro-3-deoxy-6-phospho-D-gluconate <=> D-Glyceraldehyde 3-phosphate + Pyruvate (R05605, EC 4.1.2.14). Catalysed by 2-dehydro-3-deoxyphosphogluconate aldolase / (4S)-4-hydroxy-2-oxoglutarate aldolase: RN69_28660.
4. D-Glyceraldehyde 3-phosphate <=> 3-Phospho-D-glyceroyl phosphate. Reaction R01061 (gapA), as in step 3 of module M00165.
5. 3-Phospho-D-glyceroyl phosphate <=> 3-Phospho-D-glycerate. Reaction R01512 (pgk), as in step 2 of module M00165.

[Catechol ortho-cleavage, catechol => 3-oxoadipate (module M00568, partly present)]
1. Catechol <=> cis,cis-Muconate. Catechol + Oxygen <=> cis,cis-Muconate (R00817, EC 1.13.11.1). Catalysed by catechol 1,2-dioxygenase: RN69_04590.
2. cis,cis-Muconate <=> (S)-5-Oxo-2,5-dihydrofuran-2-acetate (R06989, EC 5.5.1.1). Catalysed by muconate cycloisomerase: RN69_05850.
3. (S)-5-Oxo-2,5-dihydrofuran-2-acetate <=> 2-Oxo-2,3-dihydrofuran-5-acetate. Reaction R06990. No gene is listed for this step.
4. 2-Oxo-2,3-dihydrofuran-5-acetate <=> 3-Oxoadipate. 2-Oxo-2,3-dihydrofuran-5-acetate + H2O <=> 3-Oxoadipate (R02991, EC 3.1.1.24). Catalysed by 3-oxoadipate enol-lactonase: RN69_07445, RN69_12750, RN69_17580, RN69_19735, RN69_25145, RN69_28895.

[Dimethylsulfoniopropionate (DMSP) degradation, demethylation pathway, DMSP => methanethiol (module M00990, partly present)]
1. S,S-Dimethyl-beta-propiothetin <=> 3-(Methylthio)propanoate. Reaction R10333. No gene is listed for this step.
2. 3-(Methylthio)propanoate <=> 3-(Methylthio)propanoyl-CoA. ATP + 3-(Methylthio)propanoate + CoA <=> AMP + Diphosphate + 3-(Methylthio)propanoyl-CoA (R10820, EC 6.2.1.44). Catalysed by 3-(methylthio)propionyl---CoA ligase: RN69_25415, RN69_29010, RN69_34835.
3. 3-(Methylthio)propanoyl-CoA <=> 3-(Methylthio)acryloyl-CoA. 3-(Methylthio)propanoyl-CoA + Acceptor <=> 3-(Methylthio)acryloyl-CoA + Reduced acceptor (R11130, EC 1.3.99.41). Catalysed by 3-(methylsulfanyl)propanoyl-CoA dehydrogenase: RN69_34625, RN69_42070.
4. 3-(Methylthio)acryloyl-CoA <=> Methanethiol + Acetaldehyde. 3-(Methylthio)acryloyl-CoA + 2 H2O <=> Acetaldehyde + Methanethiol + CoA + CO2 (R10936, EC 4.2.1.155). Catalysed by (methylthio)acryloyl-CoA hydratase: RN69_40915.

[Ectoine degradation, ectoine => aspartate (module M00919, partly present)]
1. Ectoine <=> N(alpha)-Acetyl-L-2,4-diaminobutyrate. Reaction R09800. No gene is listed for this step.
2. N(alpha)-Acetyl-L-2,4-diaminobutyrate <=> L-2,4-Diaminobutanoate. Reaction R09801. No gene is listed for this step.
3. L-2,4-Diaminobutanoate <=> L-Aspartate 4-semialdehyde. L-Glutamate + L-Aspartate 4-semialdehyde <=> 2-Oxoglutarate + L-2,4-Diaminobutanoate (R06977, EC 2.6.1.76). Catalysed by L-2,4-diaminobutyrate transaminase: RN69_38415.
4. L-Aspartate 4-semialdehyde <=> L-Aspartate. L-Aspartate 4-semialdehyde + NAD+ + H2O <=> L-Aspartate + NADH + H+ (R09805, EC 1.2.1.-). Catalysed by aspartate-semialdehyde dehydrogenase: RN69_38420.

[Further reactions]
  Acetyl-CoA <=> Malonyl-CoA. ATP + Acetyl-CoA + HCO3- <=> ADP + Orthophosphate + Malonyl-CoA (R00742, EC 6.4.1.2). Catalysed by acetyl-CoA carboxylase, biotin carboxylase subunit: RN69_26755; acetyl-CoA carboxylase carboxyl transferase subunit alpha: RN69_00975; acetyl-CoA carboxylase carboxyl transferase subunit beta: RN69_03655; acetyl-CoA carboxylase biotin carboxyl carrier protein: RN69_26750.
  3-Hydroxypropionyl-CoA <=> Propenoyl-CoA. 3-Hydroxypropionyl-CoA <=> Propenoyl-CoA + H2O (R03045, EC 4.2.1.17). Catalysed by enoyl-CoA hydratase: RN69_32640; 3-hydroxyacyl-CoA dehydrogenase / enoyl-CoA hydratase / 3-hydroxybutyryl-CoA epimerase: RN69_35925, RN69_42080.
  Propenoyl-CoA <=> Propanoyl-CoA. Propanoyl-CoA + NADP+ <=> Propenoyl-CoA + NADPH + H+ (R00919, EC 1.3.1.-). Catalysed by acrylyl-CoA reductase (NADPH): RN69_35285.
  Propanoyl-CoA <=> (S)-Methylmalonyl-CoA. ATP + Propanoyl-CoA + HCO3- <=> ADP + Orthophosphate + (S)-Methylmalonyl-CoA (R01859, EC 6.4.1.3). Catalysed by propionyl-CoA carboxylase alpha subunit: RN69_21905; propionyl-CoA carboxylase beta subunit: RN69_21510.
  (S)-Methylmalonyl-CoA <=> (R)-Methylmalonyl-CoA. (R)-Methylmalonyl-CoA <=> (S)-Methylmalonyl-CoA (R02765, EC 5.1.99.1). Catalysed by methylmalonyl-CoA/ethylmalonyl-CoA epimerase: RN69_23335.
  (R)-Methylmalonyl-CoA <=> Succinyl-CoA (R00833, EC 5.4.99.2). Catalysed by methylmalonyl-CoA mutase: RN69_32530, RN69_32540.
  3-Methylfumaryl-CoA <=> (3S)-Citramalyl-CoA. 3-Methylfumaryl-CoA + H2O <=> (3S)-Citramalyl-CoA (R09282, EC 4.2.1.153). Catalysed by 3-methylfumaryl-CoA hydratase: RN69_10505.
  Crotonoyl-CoA <=> (S)-3-Hydroxybutanoyl-CoA. (S)-3-Hydroxybutanoyl-CoA <=> Crotonoyl-CoA + H2O (R03026, EC 4.2.1.17). Catalysed by enoyl-CoA hydratase: RN69_32640; 3-hydroxyacyl-CoA dehydrogenase / enoyl-CoA hydratase / 3-hydroxybutyryl-CoA epimerase: RN69_35925, RN69_42080.
  (S)-3-Hydroxybutanoyl-CoA <=> Acetoacetyl-CoA. (S)-3-Hydroxybutanoyl-CoA + NAD+ <=> Acetoacetyl-CoA + NADH + H+ (R01975, EC 1.1.1.35). Catalysed by 3-hydroxyacyl-CoA dehydrogenase / enoyl-CoA hydratase / 3-hydroxybutyryl-CoA epimerase: RN69_35925, RN69_42080; 3-hydroxyacyl-CoA dehydrogenase: RN69_40795.
  Acetoacetyl-CoA <=> Acetyl-CoA. 2 Acetyl-CoA <=> CoA + Acetoacetyl-CoA (R00238, EC 2.3.1.16, 2.3.1.9). Catalysed by acetyl-CoA C-acetyltransferase: RN69_01175, RN69_07585, RN69_09410, RN69_17110, RN69_21605, RN69_28530, RN69_28655, RN69_33135, RN69_35930, RN69_40785, RN69_42075.
  Catechol <=> 2-Hydroxymuconate semialdehyde. Catechol + Oxygen <=> 2-Hydroxymuconate semialdehyde (R00816, EC 1.13.11.2). Catalysed by catechol 2,3-dioxygenase: RN69_05095, RN69_10350.
  2-Hydroxymuconate <=> gamma-Oxalocrotonate (R03966, EC 5.3.2.6). Catalysed by 4-oxalocrotonate tautomerase: RN69_09055, RN69_18250, RN69_21950, RN69_23075, RN69_28090.
  2-Hydroxy-2,4-pentadienoate <=> 4-Hydroxy-2-oxopentanoate. 2-Hydroxy-2,4-pentadienoate + H2O <=> 4-Hydroxy-2-oxopentanoate (R02601, EC 4.2.1.80). Catalysed by 2-keto-4-pentenoate hydratase: RN69_02895, RN69_18795.
  4-Methylcatechol <=> 2-Hydroxy-5-methyl-cis,cis-muconic semialdehyde. 4-Methylcatechol + Oxygen <=> 2-Hydroxy-5-methyl-cis,cis-muconic semialdehyde (R05295, EC 1.13.11.2). Catalysed by catechol 2,3-dioxygenase: RN69_05095, RN69_10350.
  2-Hydroxy-5-methyl-cis,cis-muconate <=> 2-Oxo-5-methyl-cis-muconate (R05389, EC 5.3.2.6). Catalysed by 4-oxalocrotonate tautomerase: RN69_09055, RN69_18250, RN69_21950, RN69_23075, RN69_28090.
  Acetoacetyl-CoA <=> (R)-3-Hydroxybutanoyl-CoA. (R)-3-Hydroxybutanoyl-CoA + NADP+ <=> Acetoacetyl-CoA + NADPH + H+ (R01977, EC 1.1.1.36). Catalysed by acetoacetyl-CoA reductase: RN69_01170.
  (2S)-Ethylmalonyl-CoA <=> (2R)-Ethylmalonyl-CoA (R09979, EC 5.1.99.1). Catalysed by methylmalonyl-CoA/ethylmalonyl-CoA epimerase: RN69_23335.
  Oxaloacetate + Acetyl-CoA <=> Citrate. Citrate + CoA <=> Acetyl-CoA + H2O + Oxaloacetate (R00351, EC 2.3.3.1). Catalysed by citrate synthase: RN69_00925, RN69_00930, gltA (RN69_23750).
  Isocitrate <=> Oxalosuccinate. Isocitrate + NADP+ <=> Oxalosuccinate + NADPH + H+ (R01899, EC 1.1.1.42). Catalysed by isocitrate dehydrogenase: RN69_19360.
  Oxalosuccinate <=> 2-Oxoglutarate. Oxalosuccinate <=> 2-Oxoglutarate + CO2 (R00268, EC 1.1.1.42). Catalysed by isocitrate dehydrogenase: RN69_19360.
  2-Oxoglutarate <=> L-Glutamate. L-Glutamate + NADP+ + H2O <=> 2-Oxoglutarate + Ammonia + NADPH + H+ (R00248, EC 1.4.1.13). Catalysed by glutamate synthase (NADPH) large chain: RN69_08075; glutamate synthase (NADPH) small chain: gltD (RN69_08070).
  5-Oxopentanoate <=> Glutarate. 5-Oxopentanoate + NAD+ + H2O <=> Glutarate + NADH + H+ (R02401, EC 1.2.1.20). Catalysed by succinate-semialdehyde dehydrogenase / glutarate-semialdehyde dehydrogenase: gabD (RN69_04000), RN69_19950, RN69_29500, RN69_31350.
  Glutaryl-CoA <=> Crotonoyl-CoA. Glutaryl-CoA + Electron-transferring flavoprotein <=> Crotonoyl-CoA + Reduced electron-transferring flavoprotein + CO2 (R02488, EC 1.3.8.6). Catalysed by glutaryl-CoA dehydrogenase: RN69_34850.
  D-Lysine <=> 6-Amino-2-oxohexanoate (R13034). Catalysed by D-lysine oxidase: RN69_26700.
  trans-Cinnamate <=> cis-3-(3-Carboxyethenyl)-3,5-cyclohexadiene-1,2-diol. trans-Cinnamate + Oxygen + NADH + H+ <=> cis-3-(3-Carboxyethenyl)-3,5-cyclohexadiene-1,2-diol + NAD+ (R06783, EC 1.14.12.19). Catalysed by 3-phenylpropionate/trans-cinnamate dioxygenase ferredoxin reductase component: RN69_10160, RN69_33630.
  trans-3-Hydroxycinnamate <=> trans-2,3-Dihydroxycinnamate. trans-3-Hydroxycinnamate + Oxygen + NADH + H+ <=> trans-2,3-Dihydroxycinnamate + H2O + NAD+ (R06787, EC 1.14.13.127). Catalysed by 3-(3-hydroxy-phenyl)propionate hydroxylase: RN69_01475, RN69_21820.
  Coenzyme M 7-mercaptoheptanoylthreonine-phosphate heterodisulfide <=> Coenzyme B + Coenzyme M. Coenzyme M 7-mercaptoheptanoylthreonine-phosphate heterodisulfide + Dihydromethanophenazine <=> Coenzyme B + Coenzyme M + Methanophenazine (R04540, EC 1.8.98.1). Catalysed by heterodisulfide reductase subunit D: RN69_42255.
  Acetate <=> Acetyl-CoA. ATP + Acetate + CoA <=> AMP + Diphosphate + Acetyl-CoA (R00235, EC 6.2.1.1). Catalysed by acetyl-CoA synthetase: RN69_02660, RN69_09560, RN69_28485.
  10-Formyltetrahydrofolate <=> 5,10-Methenyltetrahydrofolate. 5,10-Methenyltetrahydrofolate + H2O <=> 10-Formyltetrahydrofolate + H+ (R01655, EC 3.5.4.9). Catalysed by methylenetetrahydrofolate dehydrogenase (NADP+) / methenyltetrahydrofolate cyclohydrolase: RN69_02525.
  5,10-Methenyltetrahydrofolate <=> 5,10-Methylenetetrahydrofolate. 5,10-Methylenetetrahydrofolate + NADP+ <=> 5,10-Methenyltetrahydrofolate + NADPH (R01220, EC 1.5.1.5). Catalysed by methylenetetrahydrofolate dehydrogenase (NADP+) / methenyltetrahydrofolate cyclohydrolase: RN69_02525.
  5,10-Methylenetetrahydrofolate <=> 5-Methyltetrahydrofolate. 5-Methyltetrahydrofolate + NAD+ <=> 5,10-Methylenetetrahydrofolate + NADH + H+ (R07168, EC 1.5.1.54). Catalysed by methylenetetrahydrofolate reductase (NADH): RN69_40720.
  (2R)-3-Sulfolactate <=> 3-Sulfopyruvate. (2R)-3-Sulfolactate + NAD+ <=> 3-Sulfopyruvate + NADH + H+ (R07136, EC 1.1.1.37). Catalysed by malate dehydrogenase: RN69_02060.
  D-Galactonate <=> 2-Dehydro-3-deoxy-D-galactonate. D-Galactonate <=> 2-Dehydro-3-deoxy-D-galactonate + H2O (R03033, EC 4.2.1.6). Catalysed by galactonate dehydratase: RN69_21865.
  L-Aspartate <=> 4-Phospho-L-aspartate. ATP + L-Aspartate <=> ADP + 4-Phospho-L-aspartate (R00480, EC 2.7.2.4). Catalysed by aspartate kinase: RN69_01085, RN69_15590, RN69_34580.
  4-Phospho-L-aspartate <=> L-Aspartate 4-semialdehyde. L-Aspartate 4-semialdehyde + Orthophosphate + NADP+ <=> 4-Phospho-L-aspartate + NADPH + H+ (R02291, EC 1.2.1.11). Catalysed by aspartate-semialdehyde dehydrogenase: RN69_02285, RN69_24545.
